2-Oxocarboxylic acid metabolism - Entomomonas sp. E2T0
KEGG pathway ento01210
Organism: Entomomonas sp. E2T0 (Prokaryotes > Bacteria > other Gammaproteobacteria > Entomomonas)
Genes are placed on KEGG's reference pathway by orthology. The organism may not use every step.
Only part of this genome's gene assignments is listed here.
Class: Pathway map

[Valine/isoleucine biosynthesis, pyruvate => valine / 2-oxobutanoate => isoleucine (module M00019, complete in this genome)]
1. Pyruvate => (S)-2-Acetolactate. (S)-2-Acetolactate + CO2 <=> 2 Pyruvate (R00226, EC 2.2.1.6). Catalysed by acetolactate synthase I/II/III large subunit: MTZ49_08315; acetolactate synthase I/III small subunit: ilvN (MTZ49_02720).
2. (S)-2-Acetolactate <=> 3-Hydroxy-3-methyl-2-oxobutanoic acid (R05071, EC 1.1.1.86). Catalysed by ketol-acid reductoisomerase: ilvC (MTZ49_02715).
3. 3-Hydroxy-3-methyl-2-oxobutanoic acid => (R)-2,3-Dihydroxy-3-methylbutanoate. (R)-2,3-Dihydroxy-3-methylbutanoate + NADP+ <=> 3-Hydroxy-3-methyl-2-oxobutanoic acid + NADPH + H+ (R04440, EC 1.1.1.86). Catalysed by ketol-acid reductoisomerase: ilvC.
  Alternative to steps 2-3: (S)-2-Acetolactate => (R)-2,3-Dihydroxy-3-methylbutanoate. (R)-2,3-Dihydroxy-3-methylbutanoate + NADP+ <=> (S)-2-Acetolactate + NADPH + H+ (R04439, EC 1.1.1.86). Catalysed by ketol-acid reductoisomerase: ilvC.
4. (R)-2,3-Dihydroxy-3-methylbutanoate => 3-Methyl-2-oxobutanoic acid. (R)-2,3-Dihydroxy-3-methylbutanoate <=> 3-Methyl-2-oxobutanoic acid + H2O (R04441, EC 4.2.1.9). Catalysed by dihydroxy-acid dehydratase: ilvD (MTZ49_02650).
5. 3-Methyl-2-oxobutanoic acid <=> L-Valine. Reaction R01214.
6. New starting compound: 2-Oxobutanoate => (S)-2-Aceto-2-hydroxybutanoate. Pyruvate + 2-Oxobutanoate <=> (S)-2-Aceto-2-hydroxybutanoate + CO2 (R08648, EC 2.2.1.6). Catalysed by acetolactate synthase I/II/III large subunit: MTZ49_08315; acetolactate synthase I/III small subunit: ilvN.
7. (S)-2-Aceto-2-hydroxybutanoate <=> (R)-3-Hydroxy-3-methyl-2-oxopentanoate (R05069, EC 1.1.1.86). Catalysed by ketol-acid reductoisomerase: ilvC.
8. (R)-3-Hydroxy-3-methyl-2-oxopentanoate => (R)-2,3-Dihydroxy-3-methylpentanoate. (R)-2,3-Dihydroxy-3-methylpentanoate + NADP+ <=> (R)-3-Hydroxy-3-methyl-2-oxopentanoate + NADPH + H+ (R05068, EC 1.1.1.86). Catalysed by ketol-acid reductoisomerase: ilvC.
9. (R)-2,3-Dihydroxy-3-methylpentanoate => (S)-3-Methyl-2-oxopentanoic acid. (R)-2,3-Dihydroxy-3-methylpentanoate <=> (S)-3-Methyl-2-oxopentanoic acid + H2O (R05070, EC 4.2.1.9). Catalysed by dihydroxy-acid dehydratase: ilvD.
10. (S)-3-Methyl-2-oxopentanoic acid <=> L-Isoleucine. Reaction R02199.

[Citrate cycle, first carbon oxidation, oxaloacetate => 2-oxoglutarate (module M00010, complete in this genome)]
1. Oxaloacetate + Acetyl-CoA => Citrate. Reaction R00351.
2. Citrate => Isocitrate. Citrate <=> cis-Aconitate + H2O (R01325, EC 4.2.1.3). Catalysed by aconitate hydratase 2 / 2-methylisocitrate dehydratase: acnB (MTZ49_01365); aconitate hydratase A / 2-methylisocitrate dehydratase: acnA (MTZ49_09325). Then: Isocitrate <=> cis-Aconitate + H2O (R01900, EC 4.2.1.3). Catalysed by aconitate hydratase 2 / 2-methylisocitrate dehydratase: acnB; aconitate hydratase A / 2-methylisocitrate dehydratase: acnA. Alternatively: Citrate <=> Isocitrate (R01324, EC 4.2.1.3). Catalysed by aconitate hydratase 2 / 2-methylisocitrate dehydratase: acnB; aconitate hydratase A / 2-methylisocitrate dehydratase: acnA.
3. Isocitrate => 2-Oxoglutarate. Isocitrate + NADP+ <=> Oxalosuccinate + NADPH + H+ (R01899, EC 1.1.1.42). Catalysed by isocitrate dehydrogenase: icd (MTZ49_00470). Then: Oxalosuccinate <=> 2-Oxoglutarate + CO2 (R00268, EC 1.1.1.42). Catalysed by isocitrate dehydrogenase: icd. Alternatively: Isocitrate + NADP+ <=> 2-Oxoglutarate + CO2 + NADPH + H+ (R00267, EC 1.1.1.42). Catalysed by isocitrate dehydrogenase: icd.

[Leucine biosynthesis, 2-oxoisovalerate => 2-oxoisocaproate (module M00432, complete in this genome)]
1. 3-Methyl-2-oxobutanoic acid + Acetyl-CoA => alpha-Isopropylmalate. alpha-Isopropylmalate + CoA <=> Acetyl-CoA + 3-Methyl-2-oxobutanoic acid + H2O (R01213, EC 2.3.3.13). Catalysed by 2-isopropylmalate synthase: leuA (MTZ49_02220).
2. alpha-Isopropylmalate => (2R,3S)-3-Isopropylmalate. alpha-Isopropylmalate <=> 2-Isopropylmaleate + H2O (R03968, EC 4.2.1.33). Catalysed by 3-isopropylmalate/(R)-2-methylmalate dehydratase large subunit: leuC (MTZ49_11430); 3-isopropylmalate/(R)-2-methylmalate dehydratase small subunit: leuD (MTZ49_11435). Then: (2R,3S)-3-Isopropylmalate <=> 2-Isopropylmaleate + H2O (R04001, EC 4.2.1.33). Catalysed by 3-isopropylmalate/(R)-2-methylmalate dehydratase large subunit: leuC; 3-isopropylmalate/(R)-2-methylmalate dehydratase small subunit: leuD.
3. (2R,3S)-3-Isopropylmalate => 4-Methyl-2-oxopentanoate. (2R,3S)-3-Isopropylmalate + NAD+ <=> (2S)-2-Isopropyl-3-oxosuccinate + NADH + H+ (R04426, EC 1.1.1.85). Catalysed by 3-isopropylmalate dehydrogenase: leuB (MTZ49_11445). Then: 4-Methyl-2-oxopentanoate + CO2 <=> (2S)-2-Isopropyl-3-oxosuccinate (R01652). Non-enzymatic.

[Ornithine biosynthesis, glutamate => ornithine (module M00028, partly present)]
1. L-Glutamate => N-Acetyl-L-glutamate. Acetyl-CoA + L-Glutamate <=> CoA + N-Acetyl-L-glutamate (R00259, EC 2.3.1.1). Catalysed by glutamate N-acetyltransferase / amino-acid N-acetyltransferase: argJ (MTZ49_08995); amino-acid N-acetyltransferase: argA (MTZ49_04010).
2. N-Acetyl-L-glutamate => N-Acetyl-L-glutamate 5-phosphate. ATP + N-Acetyl-L-glutamate <=> ADP + N-Acetyl-L-glutamate 5-phosphate (R02649, EC 2.7.2.8). Catalysed by acetylglutamate kinase: argB (MTZ49_05400).
3. N-Acetyl-L-glutamate 5-phosphate => N-Acetyl-L-glutamate 5-semialdehyde. N-Acetyl-L-glutamate 5-semialdehyde + Orthophosphate + NADP+ <=> N-Acetyl-L-glutamate 5-phosphate + NADPH + H+ (R03443, EC 1.2.1.38). Catalysed by N-acetyl-gamma-glutamyl-phosphate reductase: argC (MTZ49_00905).
4. N-Acetyl-L-glutamate 5-semialdehyde => N-Acetylornithine. Reaction R02283.
5. N-Acetylornithine => L-Ornithine. N-Acetylornithine + H2O <=> Acetate + L-Ornithine (R00669, EC 3.5.1.16). Catalysed by acetylornithine deacetylase: argE (MTZ49_04015). Alternatively: N-Acetylornithine + L-Glutamate <=> L-Ornithine + N-Acetyl-L-glutamate (R02282, EC 2.3.1.35). Catalysed by glutamate N-acetyltransferase / amino-acid N-acetyltransferase: argJ.

[Isoleucine biosynthesis, pyruvate => 2-oxobutanoate (module M00535, partly present)]
1. Pyruvate => (R)-2-Methylmalate. Reaction R07399.
2. (R)-2-Methylmalate => 2-Methylmaleate. (R)-2-Methylmalate <=> 2-Methylmaleate + H2O (R03896, EC 4.2.1.35). Catalysed by 3-isopropylmalate/(R)-2-methylmalate dehydratase large subunit: leuC; 3-isopropylmalate/(R)-2-methylmalate dehydratase small subunit: leuD.
3. 2-Methylmaleate => D-erythro-3-Methylmalate. 2-Methylmaleate + H2O <=> D-erythro-3-Methylmalate (R03898, EC 4.2.1.35). Catalysed by 3-isopropylmalate/(R)-2-methylmalate dehydratase large subunit: leuC; 3-isopropylmalate/(R)-2-methylmalate dehydratase small subunit: leuD.
4. D-erythro-3-Methylmalate => 2-Oxobutanoate. 2-Oxobutanoate + CO2 + NADH + H+ <=> D-erythro-3-Methylmalate + NAD+ (R00994, EC 1.1.1.85). Catalysed by 3-isopropylmalate dehydrogenase: leuB.

[Further reactions]
  4-Phospho-L-aspartate => L-Aspartate 4-semialdehyde. L-Aspartate 4-semialdehyde + Orthophosphate + NADP+ <=> 4-Phospho-L-aspartate + NADPH + H+ (R02291, EC 1.2.1.11). Catalysed by aspartate-semialdehyde dehydrogenase: asd (MTZ49_11450).
  2-Oxoglutarate => Succinyl-CoA. 2-Oxoglutarate + CoA + NAD+ <=> Succinyl-CoA + CO2 + NADH + H+ (R08549, EC 1.2.1.105). Catalysed by dihydrolipoyl dehydrogenase: lpdA (MTZ49_12570); 2-oxoglutarate dehydrogenase E2 component (dihydrolipoamide succinyltransferase): odhB (MTZ49_12575).
  2-Oxoadipate => Glutaryl-CoA. 2-Oxoadipate + CoA + NAD+ <=> Glutaryl-CoA + CO2 + NADH + H+ (R01933, EC 1.2.1.-). Catalysed by dihydrolipoyl dehydrogenase: lpdA; 2-oxoglutarate dehydrogenase E2 component (dihydrolipoamide succinyltransferase): odhB.
  Pyruvate => Acetyl-CoA. Pyruvate + CoA + NAD+ <=> Acetyl-CoA + CO2 + NADH + H+ (R00209, EC 1.2.1.104). Catalysed by pyruvate dehydrogenase E1 component: aceE (MTZ49_00245); dihydrolipoyl dehydrogenase: lpdA; pyruvate dehydrogenase E2 component (dihydrolipoyllysine-residue acetyltransferase): aceF (MTZ49_00240).
  3-Methyl-2-oxobutanoic acid => 2-Methylpropanoyl-CoA. 3-Methyl-2-oxobutanoic acid + CoA + NAD+ <=> 2-Methylpropanoyl-CoA + CO2 + NADH + H+ (R01210, EC 1.2.1.25). Catalysed by dihydrolipoyl dehydrogenase: lpdA.
  (S)-3-Methyl-2-oxopentanoic acid => (S)-2-Methylbutanoyl-CoA. (S)-3-Methyl-2-oxopentanoic acid + CoA + NAD+ <=> (S)-2-Methylbutanoyl-CoA + CO2 + NADH + H+ (R03171, EC 1.2.1.25). Catalysed by dihydrolipoyl dehydrogenase: lpdA.
  alpha-Isopropylmalate => (2R,3S)-3-Isopropylmalate. (2R,3S)-3-Isopropylmalate <=> alpha-Isopropylmalate (R10170, EC 4.2.1.33). Catalysed by 3-isopropylmalate/(R)-2-methylmalate dehydratase large subunit: leuC; 3-isopropylmalate/(R)-2-methylmalate dehydratase small subunit: leuD.
  (2R,3S)-3-Isopropylmalate => 4-Methyl-2-oxopentanoate. (2R,3S)-3-Isopropylmalate + NAD+ <=> 4-Methyl-2-oxopentanoate + CO2 + NADH + H+ (R10052, EC 1.1.1.85). Catalysed by 3-isopropylmalate dehydrogenase: leuB.
  4-Methyl-2-oxopentanoate => 3-Methylbutanoyl-CoA. 4-Methyl-2-oxopentanoate + CoA + NAD+ <=> 3-Methylbutanoyl-CoA + CO2 + NADH + H+ (R01651, EC 1.2.1.25). Catalysed by dihydrolipoyl dehydrogenase: lpdA.
  2-(2'-Methylthio)ethylmalic acid <=> 3-(2'-Methylthio)ethylmalic acid (R08620, EC 4.2.1.170). Catalysed by 3-isopropylmalate/(R)-2-methylmalate dehydratase large subunit: leuC.
  2-(3'-Methylthio)propylmalic acid <=> 3-(3'-Methylthio)propylmalic acid (R08624, EC 4.2.1.170). Catalysed by 3-isopropylmalate/(R)-2-methylmalate dehydratase large subunit: leuC.
  2-(4'-Methylthio)butylmalic acid <=> 3-(4'-Methylthio)butylmalic acid (R08628, EC 4.2.1.170). Catalysed by 3-isopropylmalate/(R)-2-methylmalate dehydratase large subunit: leuC.
  2-(5'-Methylthio)pentylmalic acid <=> 3-(5'-Methylthio)pentylmalic acid (R08634, EC 4.2.1.170). Catalysed by 3-isopropylmalate/(R)-2-methylmalate dehydratase large subunit: leuC.
  2-(6'-Methylthio)hexylmalic acid <=> 3-(6'-Methylthio)hexylmalic acid (R08641, EC 4.2.1.170). Catalysed by 3-isopropylmalate/(R)-2-methylmalate dehydratase large subunit: leuC.
  2-(7'-Methylthio)heptylmalic acid <=> 3-(7'-Methylthio)heptylmalic acid (R08645, EC 4.2.1.170). Catalysed by 3-isopropylmalate/(R)-2-methylmalate dehydratase large subunit: leuC.

[Modules complete in this genome]
  Valine/isoleucine biosynthesis, pyruvate => valine / 2-oxobutanoate => isoleucine (M00019)
  Citrate cycle, first carbon oxidation, oxaloacetate => 2-oxoglutarate (M00010)
  Citrate cycle, second carbon oxidation, 2-oxoglutarate => oxaloacetate (M00011)
  Leucine biosynthesis, 2-oxoisovalerate => 2-oxoisocaproate (M00432)
  Pyruvate oxidation, pyruvate => acetyl-CoA (M00307)
